Polyprenyl Metabolism in an organism or community that the file does not name
Subsystem of SRR9222241.asm1 (Gibbons-Lab/2021_microbiome_course_data), a genome-scale metabolic model of an organism or community that the file does not name. It holds 6 reactions and 3 genes.
The model file names no subsystems; reactions are grouped by the subsystem or pathway that their identifiers have in BiGG, VMH, KEGG or MetaCyc, so a group may be only a fragment of its pathway.

1. HMEDS
   2-C-methyl-D-erythritol 2,4-cyclodiphosphate + 2 Reduced ferredoxin → 2 Oxidized ferredoxin + H2O + Hmbpp c  (cytosol)
   Genes: k79_108_59

2. HMEDR
   2 H+ + Hmbpp c + NADH → H2O + Isopentenyl diphosphate + NAD+  (cytosol)

3. Decaprenyl synthase, EC 2.5.1.91
   Farnesyl diphosphate + 7 Isopentenyl diphosphate → All trans Decaprenyl diphosphate + 7 Diphosphate  (cytosol)
   Genes: k79_109_5 or k79_92_78

4. Undecaprenyl-diphosphate synthase
   All trans Decaprenyl diphosphate + Isopentenyl diphosphate + H+ → Diphosphate + Undecaprenyl diphosphate  (cytosol)
   Genes: k79_109_5

5. IPDPUDCT
   Geranylgeranyl diphosphate + 7 Isopentenyl diphosphate + H+ → 7 Diphosphate + Undecaprenyl diphosphate  (cytosol)
   Genes: k79_109_5

6. 2C-methyl-D-erythritol 2,4 cyclodiphosphate dehydratase
   2-C-methyl-D-erythritol 2,4-cyclodiphosphate + H+ → 1-hydroxy-2-methyl-2-(E)-butenyl 4-diphosphate + H2O  (cytosol)
   Genes: k79_108_59